One subsystem of SRR9275297.asm1 (Gibbons-Lab/2021_microbiome_course_data), a genome-scale metabolic model of an organism or community that the file does not name: 83 reactions and 45 genes.
The model file names no subsystems; reactions are grouped by the subsystem or pathway that their identifiers have in BiGG, VMH, KEGG or MetaCyc, so a group may be only a fragment of its pathway.

1. Adenine deaminase, EC 3.5.4.2
   Adenine + H2O + H+ → Hypoxanthine + Ammonium  (cytosol)
   Genes: k141_22_104
   Rhea 23688, 23689; KEGG R01244; MetaNetX MNXR95443

2. Hypoxanthine phosphoribosyltransferase (Hypoxanthine), EC 2.4.2.8
   Hypoxanthine + 5-Phospho-alpha-D-ribose 1-diphosphate → IMP + Diphosphate  (cytosol)
   Genes: k141_14_52
   Rhea 17973, 17974; KEGG R01132; MetaNetX MNXR100752

3. Purine-nucleoside phosphorylase (Deoxyinosine), EC 2.4.2.1, 2.4.2.4
   Deoxyinosine + Phosphate ⇌ 2-Deoxy-D-ribose 1-phosphate + Hypoxanthine  (cytosol)
   Rhea 27750, 27751; KEGG R02748; MetaNetX MNXR103348

4. Thymidine phosphorylase, EC 2.4.2.2, 2.4.2.4
   Phosphate + Thymidine ⇌ 2-Deoxy-D-ribose 1-phosphate + Thymine  (cytosol)
   Rhea 16037, 16038; KEGG R01570; MetaNetX MNXR104887

5. Adenylate kinase, EC 2.7.4.3
   AMP + ATP ⇌ 2 ADP  (cytosol)
   Genes: k141_31_48
   Rhea 12973, 12974; KEGG R00127; MetaNetX MNXR95450

6. Adentylate kinase (GTP), EC 2.7.4.10, 2.7.4.4
   AMP + GTP ⇌ ADP + GDP  (cytosol)
   Genes: k141_31_48
   Rhea 29863, 29864; MetaNetX MNXR95452

7. Adenylate cyclase, EC 4.6.1.1
   ATP → CAMP + Diphosphate  (cytosol)
   Genes: k141_32_58
   Rhea 15389, 15390; KEGG R00089; MetaNetX MNXR95444

8. 3',5'-cyclic-nucleotide phosphodiesterase, EC 3.1.4.17, 3.1.4.53
   CAMP + H2O → AMP + H+  (cytosol)
   Rhea 25277, 25278; KEGG R00191; MetaNetX MNXR95886

9. Adenosine kinase, EC 2.7.1.20, 2.7.1.74
   Adenosine + ATP → ADP + AMP + H+  (cytosol)
   Genes: k141_31_48
   Rhea 20824, 20825; KEGG R00185; MetaNetX MNXR95456

10. ADPribose diphosphatase, EC 3.6.1.13
   ADPribose + H2O → AMP + 2 H+ + Alpha-D-Ribose 5-phosphate  (cytosol)
   Genes: k141_31_260 or k141_31_264
   MetaNetX MNXR95480

11. Adenine phosphoribosyltransferase, EC 2.4.2.7, 2.4.2.8
   Adenine + 5-Phospho-alpha-D-ribose 1-diphosphate → AMP + Diphosphate  (cytosol)
   Genes: k141_14_52 or k141_47_11
   Rhea 16609, 16610; KEGG R00190; MetaNetX MNXR95482

12. Ap4A synthetase, EC 2.7.7
   2 ATP + H+ → P1,P4-Bis(5'-adenosyl) tetraphosphate + Diphosphate  (cytosol)
   Genes: k141_14_23
   Rhea 34935, 34936; MetaNetX MNXR95858

13. Ap4A hydrolase, EC 3.6.1.41
   P1,P4-Bis(5'-adenosyl) tetraphosphate + H2O → 2 ADP + 2 H+  (cytosol)
   Rhea 24252, 24253; KEGG R00125; MetaNetX MNXR95856

14. ATP amine hydrolysis (spontaneous), EC 3.5.4.17, 3.5.4.18
   ATP + H2O + H+ → ITP + Ammonium  (cytosol)
   Genes: none (spontaneous)
   Rhea 13037, 13038; KEGG R00088; MetaNetX MNXR96130

15. Adentylate kinase (ITP)
   AMP + ITP ⇌ ADP + IDP  (cytosol)
   Genes: k141_31_48
   Rhea 29867, 29868; MetaNetX MNXR95453

16. Nucleoside triphosphate pyrophosphorylase (itp), EC 3.6.1.-, 3.6.1.8, 3.6.1.9
   H2O + ITP → H+ + IMP + Diphosphate  (cytosol)
   Genes: k141_25_52 or k141_7_36
   Rhea 29399, 29400; KEGG R00720; MetaNetX MNXR102056

17. Cytosine deaminase, EC 3.5.4.1
   Cytosine + H2O + H+ → Ammonium + Uracil  (cytosol)
   Genes: k141_34_72 or k141_6_10
   Rhea 20605, 20606; KEGG R00974; MetaNetX MNXR96927

18. Dihydrouracil dehydrogenase (NAD), EC 1.3.1.1
   5,6-dihydrouracil + NAD+ ⇌ H+ + NADH + Uracil  (cytosol)
   Genes: k141_59_75
   Rhea 20189, 20190; KEGG R00977; MetaNetX MNXR97816

19. Pyrimidine-nucleoside phosphorylase (uracil), EC 2.4.2.2, 2.4.2.3
   Phosphate + Uridine ⇌ Alpha-D-Ribose 1-phosphate + Uracil  (cytosol)
   Rhea 24388, 24389; KEGG R01876; MetaNetX MNXR103377

20. Purine-nucleoside phosphorylase (Xanthosine), EC 2.4.2.-, 2.4.2.1
   Phosphate + Xanthosine ⇌ Alpha-D-Ribose 1-phosphate + Xanthine  (cytosol)
   Rhea 27638, 27639; KEGG R02297; MetaNetX MNXR103349

21. Xanthine phosphoribosyltransferase, EC 2.4.2.22, 2.4.2.8
   5-Phospho-alpha-D-ribose 1-diphosphate + Xanthine → Diphosphate + Xanthosine 5'-phosphate  (cytosol)
   Genes: k141_14_52 or k141_32_44
   Rhea 10800, 10801; KEGG R02142; MetaNetX MNXR105243

22. Uracil phosphoribosyltransferase, EC 2.4.2.9
   5-Phospho-alpha-D-ribose 1-diphosphate + Uracil → Diphosphate + UMP  (cytosol)
   Genes: k141_26_29
   Rhea 13017, 13018; KEGG R00966; MetaNetX MNXR105142

23. UMP kinase, EC 2.7.4.14, 2.7.4.22, 2.7.4.4
   ATP + UMP ⇌ ADP + UDP  (cytosol)
   Genes: k141_27_22 or k141_47_19 or (k141_27_22 and k141_47_19)
   Rhea 24400, 24401; KEGG R00158; MetaNetX MNXR105118

24. Cytidylate kinase (CMP), EC 2.7.4.14, 2.7.4.25
   ATP + CMP ⇌ ADP + CDP  (cytosol)
   Genes: k141_47_19
   Rhea 11600, 11601; KEGG R00512; MetaNetX MNXR97047

25. Nucleoside-diphosphate kinase (ATP:CDP), EC 2.7.4.6
   ATP + CDP ⇌ ADP + CTP  (cytosol)
   Genes: k141_31_48
   Rhea 25237, 25238; KEGG R00570; MetaNetX MNXR101936

26. Nucleoside-triphosphatase (CTP), EC 3.6.1.15, 3.6.1.5
   CTP + H2O → CDP + H+ + Phosphate  (cytosol)
   Genes: k141_7_37
   Rhea 29387, 29388; KEGG R00569; MetaNetX MNXR102045

27. Pyruvate kinase(4), EC 2.7.1.40
   CDP + H+ + Phosphoenolpyruvate → CTP + Pyruvate  (cytosol)
   Genes: k141_31_259
   KEGG R00572; MetaNetX MNXR103373

28. Nucleoside triphosphate pyrophosphorylase (ctp), EC 3.6.1.65, 3.6.1.8, 3.6.1.9
   CTP + H2O → CMP + H+ + Diphosphate  (cytosol)
   Genes: k141_22_99 or k141_60_85
   Rhea 27762, 27763; KEGG R00515; MetaNetX MNXR102053

29. Ribonucleoside triphosphate reductase  CTP, EC 1.17.4.2
   CTP + Reduced thioredoxin → DCTP + H2O + Oxidized thioredoxin  (cytosol)
   Genes: k141_14_130 or k141_20_4 or (k141_14_130 and k141_14_131)
   KEGG R02022; MetaNetX MNXR104076

30. DCTP deaminase, EC 3.5.4.13
   DCTP + H2O + H+ → DUTP + Ammonium  (cytosol)
   Genes: k141_6_15
   Rhea 22680, 22681; KEGG R02325; MetaNetX MNXR97201

31. DUTP diphosphatase, EC 3.6.1.-, 3.6.1.23, 3.6.1.9
   DUTP + H2O → DUMP + H+ + Diphosphate  (cytosol)
   Genes: k141_25_52 or k141_41_15 or k141_7_36
   Rhea 10248, 10249; KEGG R02100; MetaNetX MNXR97822

32. Thymidylate synthase, EC 2.1.1.45
   DUMP + 5,10-Methylenetetrahydrofolate → 7,8-Dihydrofolate + DTMP  (cytosol)
   Genes: k141_14_35
   Rhea 12104, 12105; KEGG R02101; MetaNetX MNXR104889

33. DTMP kinase, EC 2.7.4.12, 2.7.4.13, 2.7.4.9
   ATP + DTMP ⇌ ADP + DTDP  (cytosol)
   Genes: k141_59_15
   Rhea 13517, 13518; KEGG R02094; MetaNetX MNXR97804

34. Nucleoside-diphosphate kinase (ATP:dTDP), EC 2.7.4.6
   ATP + DTDP ⇌ ADP + DTTP  (cytosol)
   Genes: k141_31_48
   Rhea 27682, 27683; KEGG R02093; MetaNetX MNXR101937

35. Uridylate kinase (dUMP), EC 2.7.4.13, 2.7.4.4, 2.7.4.9
   ATP + DUMP ⇌ ADP + DUDP  (cytosol)
   Genes: k141_27_22 or k141_47_19 or k141_59_15
   Rhea 30655, 30656; KEGG R02098; MetaNetX MNXR105160

36. Nucleoside-diphosphate kinase (ATP:dUDP), EC 2.7.4.6
   ATP + DUDP ⇌ ADP + DUTP  (cytosol)
   Genes: k141_31_48
   Rhea 28582, 28583; KEGG R02331; MetaNetX MNXR101938

37. Nucleoside-diphosphate kinase (ATP:dCDP), EC 2.7.4.6
   ATP + DCDP ⇌ ADP + DCTP  (cytosol)
   Genes: k141_31_48
   Rhea 27678, 27679; KEGG R02326; MetaNetX MNXR101939

38. Nucleoside triphosphate pyrophosphorylase (dctp), EC 3.6.1.12, 3.6.1.65, 3.6.1.9
   DCTP + H2O → DCMP + H+ + Diphosphate  (cytosol)
   Genes: k141_22_99 or k141_60_85
   Rhea 22636, 22637; KEGG R01668; MetaNetX MNXR97203

39. Cytidylate kinase (dCMP), EC 2.7.4.13, 2.7.4.14, 2.7.4.25
   ATP + DCMP ⇌ ADP + DCDP  (cytosol)
   Genes: k141_47_19
   Rhea 25094, 25095; KEGG R01665; MetaNetX MNXR97053

40. Ribonucleoside-triphosphate reductase (CTP) (flavodoxin)
   CTP + Flavodoxin (reduced) - obsolete → DCTP + Flavodoxin (oxidized) - obsolete + H2O  (cytosol)
   Genes: k141_14_130 or (k141_14_130 and k141_14_131)
   MetaNetX MNXR104077

41. Ribonucleoside-diphosphate reductase (CDP), EC 1.17.4.1
   CDP + Reduced thioredoxin → DCDP + H2O + Oxidized thioredoxin  (cytosol)
   Genes: k141_10_9 or k141_20_4 or (k141_10_11 and k141_10_9) or (k141_10_11 and k141_10_8 and k141_10_9)
   KEGG R02024; MetaNetX MNXR104064

42. Ribonucleoside-diphosphate reductase (CDP) (glutaredoxin)
   CDP + Glutaredoxin (reduced) → DCDP + Glutaredoxin (oxidized) + H2O  (cytosol)
   Genes: k141_10_11 and k141_10_9
   MetaNetX MNXR104065

43. Deoxyadenylate kinase, EC 2.7.4.11, 2.7.4.13, 2.7.4.3
   ATP + DAMP ⇌ ADP + DADP  (cytosol)
   Genes: k141_31_48
   Rhea 23100, 23101; KEGG R01547; MetaNetX MNXR96117

44. Nucleoside-diphosphate kinase (ATP:dADP), EC 2.7.4.6
   ATP + DADP ⇌ ADP + DATP  (cytosol)
   Genes: k141_31_48
   Rhea 27674, 27675; KEGG R01137; MetaNetX MNXR101940

45. DATP amine hydrolysis (spontaneous)
   DATP + H2O + H+ → DITP(4-) + Ammonium  (cytosol)
   Genes: none (spontaneous)
   MetaNetX MNXR97174

46. Nucleoside triphosphate pyrophosphorylase (ditp), EC 3.6.1.-, 3.6.1.66
   DITP(4-) + H2O → DIMP C10H12N4O7P + H+ + Diphosphate  (cytosol)
   Genes: k141_25_52 or k141_7_36
   Rhea 28342, 28343; KEGG R03531; MetaNetX MNXR102050

47. 5'-nucleotidase (dIMP)
   DIMP C10H12N4O7P + H2O → Deoxyinosine + Phosphate  (cytosol)
   Rhea 29383, 29384; MetaNetX MNXR102031

48. Diguanylate cyclase
   2 GTP → Cyclic diguanosine monophosphate + 2 Diphosphate  (cytosol)
   Genes: k141_15_33 or k141_15_34 or k141_34_90 or k141_34_96
   MetaNetX MNXR97353

49. GTP diphosphohydrolase, EC 3.6.1.5
   GTP + 2 H2O → GMP + 2 H+ + 2 Phosphate  (cytosol)
   Genes: k141_41_14
   MetaNetX MNXR100458

50. Guanylate kinase (GMP:ATP), EC 2.7.4.8
   ATP + GMP ⇌ ADP + GDP  (cytosol)
   Genes: k141_23_56
   Rhea 20780, 20781; KEGG R00332; MetaNetX MNXR100144

51. GTP amine hydrolysis (spontaneous)
   GTP + H2O + H+ → Ammonium + XTP  (cytosol)
   Genes: none (spontaneous)
   MetaNetX MNXR100459

52. Nucleoside triphosphate pyrophosphorylase (xtp), EC 3.6.1.-, 3.6.1.66
   H2O + XTP → H+ + Diphosphate + Xanthosine 5'-phosphate  (cytosol)
   Genes: k141_25_52 or k141_7_36
   Rhea 28610, 28611; KEGG R02720; MetaNetX MNXR102051

53. Guanine deaminase, EC 3.5.4.3
   Guanine + H2O + H+ → Ammonium + Xanthine  (cytosol)
   Genes: k141_6_10
   Rhea 14665, 14666; KEGG R01676; MetaNetX MNXR100464

54. Guanine phosphoribosyltransferase, EC 2.4.2.22, 2.4.2.7, 2.4.2.8
   Guanine + 5-Phospho-alpha-D-ribose 1-diphosphate → GMP + Diphosphate  (cytosol)
   Genes: k141_14_52 or k141_47_11
   Rhea 25424, 25425; KEGG R01229; MetaNetX MNXR100409

55. Inosine hydrolase, EC 3.2.2.1, 3.2.2.2, 3.2.2.8
   H2O + Inosine → Hypoxanthine + D-Ribose  (cytosol)
   Genes: k141_15_25 or k141_34_18
   Rhea 16657, 16658; KEGG R01770; MetaNetX MNXR100844

56. Linear diguanylate phosphodiesterase
   5-Phosphoguanylyl(3->5)guanosine + H2O → 2 GMP + H+  (cytosol)
   MetaNetX MNXR101036

57. Nucleoside-diphosphate kinase (ATP:GDP), EC 2.7.4.6
   ATP + GDP ⇌ ADP + GTP  (cytosol)
   Genes: k141_31_48
   Rhea 27686, 27687; KEGG R00330; MetaNetX MNXR96119

58. Nucleoside-diphosphate kinase (ATP:UDP), EC 2.7.4.6
   ATP + UDP ⇌ ADP + UTP  (cytosol)
   Genes: k141_31_48
   Rhea 25098, 25099; KEGG R00156; MetaNetX MNXR101935

59. Nucleoside triphosphate pyrophosphorylase (utp), EC 3.6.1.8, 3.6.1.9
   H2O + UTP → H+ + Diphosphate + UMP  (cytosol)
   Genes: k141_25_52 or k141_7_36
   Rhea 29395, 29396; KEGG R00662; MetaNetX MNXR102055

60. Ribonucleoside triphosphate reductase  UTP, EC 1.17.4.2
   Reduced thioredoxin + UTP → DUTP + H2O + Oxidized thioredoxin  (cytosol)
   Genes: k141_14_130 or k141_20_4 or (k141_14_130 and k141_14_131)
   KEGG R02023; MetaNetX MNXR104079

61. Ribonucleoside-triphosphate reductase (UTP) (flavodoxin)
   Flavodoxin (reduced) - obsolete + UTP → DUTP + Flavodoxin (oxidized) - obsolete + H2O  (cytosol)
   Genes: k141_14_130 or (k141_14_130 and k141_14_131)
   MetaNetX MNXR104080

62. Nicotinate-nucleotide adenylyltransferase, EC 2.7.7.1, 2.7.7.18
   ATP + H+ + Nicotinate D-ribonucleotide ⇌ Deamino-NAD+ + Diphosphate  (cytosol)
   Genes: k141_31_216
   Rhea 22860, 22861; KEGG R03005; MetaNetX MNXR101978

63. Nucleoside-triphosphatase (GTP), EC 3.6.1.15, 3.6.1.5, 3.6.5.1, 3.6.5.2, 3.6.5.3, 3.6.5.4, 3.6.5.5, 3.6.5.6
   GTP + H2O → GDP + H+ + Phosphate  (cytosol)
   Genes: k141_31_153 or k141_31_62 or k141_8_16 or (k141_31_153 and k141_31_154)
   Rhea 19669, 19670; KEGG R00335; MetaNetX MNXR102043

64. Nucleoside triphosphate pyrophosphorylase (gtp), EC 3.6.1.-, 3.6.1.8, 3.6.1.9
   GTP + H2O → GMP + H+ + Diphosphate  (cytosol)
   Genes: k141_10_9 or k141_25_52 or k141_60_85 or k141_7_36
   Rhea 29391, 29392; KEGG R00426; MetaNetX MNXR102052

65. Nucleoside triphosphate tripolyhydrolase
   GTP + H2O → Guanosine + Inorganic triphosphate  (cytosol)
   Genes: k141_31_101
   Rhea 30559, 30560; MetaNetX MNXR102058

66. Pyruvate kinase(2), EC 2.7.1.40
   H+ + Phosphoenolpyruvate + UDP → Pyruvate + UTP  (cytosol)
   Genes: k141_31_259
   KEGG R00659; MetaNetX MNXR103372

67. Pyruvate kinase(3), EC 2.7.1.40
   GDP + H+ + Phosphoenolpyruvate → GTP + Pyruvate  (cytosol)
   Genes: k141_31_259
   Rhea 30295, 30296; KEGG R00430; MetaNetX MNXR100460

68. Ribonucleoside-diphosphate reductase (ADP), EC 1.17.4.1
   ADP + Reduced thioredoxin → DADP + H2O + Oxidized thioredoxin  (cytosol)
   Genes: k141_10_9 or k141_20_4 or (k141_10_11 and k141_10_9) or (k141_10_11 and k141_10_8 and k141_10_9)
   KEGG R02017; MetaNetX MNXR104060

69. Ribonucleoside-diphosphate reductase (ADP) (glutaredoxin)
   ADP + Glutaredoxin (reduced) → DADP + Glutaredoxin (oxidized) + H2O  (cytosol)
   Genes: k141_10_11 and k141_10_9
   MetaNetX MNXR104061

70. Ribonucleoside-diphosphate reductase (GDP), EC 1.17.4.1
   GDP + Reduced thioredoxin → DGDP + H2O + Oxidized thioredoxin  (cytosol)
   Genes: k141_10_9 or k141_20_4 or (k141_10_11 and k141_10_9) or (k141_10_11 and k141_10_8 and k141_10_9)
   KEGG R02019; MetaNetX MNXR104062

71. Deoxyguanylate kinase (dGMP:ATP), EC 2.7.4.12, 2.7.4.13, 2.7.4.8
   ATP + DGMP ⇌ ADP + DGDP  (cytosol)
   Genes: k141_23_56
   Rhea 12697, 12698; KEGG R02090; MetaNetX MNXR97320

72. Nucleoside-diphosphate kinase (ATP:dGDP), EC 2.7.4.6
   ATP + DGDP ⇌ ADP + DGTP  (cytosol)
   Genes: k141_31_48
   Rhea 27690, 27691; KEGG R01857; MetaNetX MNXR96118

73. Nucleoside triphosphate pyrophosphorylase (dgtp), EC 3.6.1.-, 3.6.1.19, 3.6.1.9
   DGTP + H2O → DGMP + H+ + Diphosphate  (cytosol)
   Genes: k141_25_52 or k141_60_85 or k141_7_36
   Rhea 28362, 28363; KEGG R01855; MetaNetX MNXR102049

74. Nucleoside triphosphate tripolyhydrolase, EC 3.1.5.1
   DGTP + H2O → Deoxyguanosine + Inorganic triphosphate  (cytosol)
   Genes: k141_31_101
   Rhea 15193, 15194; KEGG R01856; MetaNetX MNXR102057

75. Ribonucleoside-diphosphate reductase (GDP) (glutaredoxin)
   GDP + Glutaredoxin (reduced) → DGDP + Glutaredoxin (oxidized) + H2O  (cytosol)
   Genes: k141_10_11 and k141_10_9
   MetaNetX MNXR104063

76. Ribonucleoside-diphosphate reductase (UDP), EC 1.17.4.1
   Reduced thioredoxin + UDP → DUDP + H2O + Oxidized thioredoxin  (cytosol)
   Genes: k141_10_9 or k141_20_4 or (k141_10_11 and k141_10_9) or (k141_10_11 and k141_10_8 and k141_10_9)
   KEGG R02018; MetaNetX MNXR104066

77. Ribonucleoside-diphosphate reductase (UDP) (glutaredoxin)
   Glutaredoxin (reduced) + UDP → DUDP + Glutaredoxin (oxidized) + H2O  (cytosol)
   Genes: k141_10_11 and k141_10_9
   MetaNetX MNXR104067

78. Ribonucleoside triphosphate reductase  ATP, EC 1.17.4.2
   ATP + Reduced thioredoxin → DATP + H2O + Oxidized thioredoxin  (cytosol)
   Genes: k141_14_130 or k141_20_4 or (k141_14_130 and k141_14_131)
   KEGG R02014; MetaNetX MNXR104070

79. Ribonucleoside-triphosphate reductase (ATP) (flavodoxin)
   ATP + Flavodoxin (reduced) - obsolete → DATP + Flavodoxin (oxidized) - obsolete + H2O  (cytosol)
   Genes: k141_14_130 or (k141_14_130 and k141_14_131)
   MetaNetX MNXR104071

80. Ribonucleoside triphosphate reductase  GTP, EC 1.17.4.2
   GTP + Reduced thioredoxin → DGTP + H2O + Oxidized thioredoxin  (cytosol)
   Genes: k141_14_130 or k141_20_4 or (k141_14_130 and k141_14_131)
   KEGG R02020; MetaNetX MNXR104073

81. Ribonucleoside-triphosphate reductase (GTP) (flavodoxin)
   Flavodoxin (reduced) - obsolete + GTP → DGTP + Flavodoxin (oxidized) - obsolete + H2O  (cytosol)
   Genes: k141_14_130 or (k141_14_130 and k141_14_131)
   MetaNetX MNXR104074

82. Thymidine kinase (ATP:thymidine), EC 2.7.1.145, 2.7.1.21
   ATP + Thymidine → ADP + DTMP + H+  (cytosol)
   Genes: k141_59_15
   Rhea 19129, 19130; KEGG R01567; MetaNetX MNXR104885

83. Xanthosine hydrolase, EC 3.2.2.1
   H2O + Xanthosine → D-Ribose + Xanthine  (cytosol)
   Genes: k141_34_18
   Rhea 27994, 27995; KEGG R02143; MetaNetX MNXR105245

Genes: k141_22_104, k141_31_48, k141_32_58, k141_31_260, k141_31_264, k141_14_52, k141_47_11, k141_14_23, k141_34_72, k141_6_10, k141_47_19, k141_6_15, k141_23_56, k141_15_33, k141_15_34, k141_34_90, k141_34_96, k141_59_15, k141_59_75, k141_25_52, k141_41_15, k141_7_36, k141_41_14, k141_15_25, k141_34_18, k141_31_216, k141_31_153, k141_31_62, k141_8_16, k141_31_154, k141_7_37, k141_60_85, k141_10_9, k141_22_99, k141_31_101, k141_31_259, k141_20_4, k141_10_11, k141_10_8, k141_14_130, k141_14_131, k141_14_35, k141_27_22, k141_26_29, k141_32_44

Subsystem: Nucleotide Salvage Pathway